MAG4 (Sahak212/metabolic_models): L-isoleucine biosynthesis V
Organism: an organism or community that the file does not name
6 reactions and 2 genes.

reaction | equation | compartment | EC | gene rule | PMID
rxn00175_c0: Acetate:CoA ligase (AMP-forming) | ATP + CoA + Acetate -> PPi + H+ + AMP + Acetyl-CoA | cytosol | 6.2.1.1 | contig_4_1006699_1008615 | -
rxn00226_c0: ATP:acetate adenylyltransferase | ATP + Acetate -> PPi + Acetyl adenylate | cytosol | 6.2.1.1 | contig_4_1006699_1008615 | -
rxn00176_c0: acetyl adenylate:CoA acetyltransferase | CoA + Acetyl adenylate -> H+ + AMP + Acetyl-CoA | cytosol | 6.2.1.1 | contig_4_1006699_1008615 | -
rxn00806_c0: L-Leucine:2-oxoglutarate aminotransferase | 2-Oxoglutarate + L-Leucine <-> L-Glutamate + 4MOP | cytosol | 2.6.1.42 | contig_5_15017_14181 | -
rxn00903_c0: L-Valine:2-oxoglutarate aminotransferase | 2-Oxoglutarate + L-Valine <-> L-Glutamate + 3-Methyl-2-oxobutanoate | cytosol | 2.6.1.42 | contig_5_15017_14181 | -
rxn01575_c0: L-Isoleucine:2-oxoglutarate aminotransferase | 2-Oxoglutarate + L-Isoleucine <-> L-Glutamate + 3MOP | cytosol | 2.6.1.42 | contig_5_15017_14181 | -

Genes: contig_4_1006699_1008615, contig_5_15017_14181